Citrate cycle (TCA cycle) in Sulfolobus islandicus (strain Y.N.15.51 / Yellowstone #2)
Subsystem of Path2Models BMID000000142016, a genome-scale metabolic model of Sulfolobus islandicus (strain Y.N.15.51 / Yellowstone #2). It holds 26 reactions and 53 genes.
The model assigns no subsystems; reactions are grouped by the KEGG pathway of their KEGG reaction, so a group may be only a fragment of its pathway. Arrows are two-way because the pipeline did not curate directions.

reaction | equation | compartment | EC | gene rule | PMID
MNXR5404_i: oxalosuccinate carboxy-lyase (2-oxoglutarate-forming) | H(+) + oxalatosuccinate(3-) <-> CO(2) + 2-oxoglutarate | intracellular | 1.1.1.41, 1.1.1.42, 4.1.1.- | YN1551_RS15225 or MetaCyc_GHVO_3272_MONOMER | -
MNXR3972_i: 2-oxoglutarate:ferredoxin oxidoreductase (decarboxylating) | 2 H(+) + CO(2) + 2 reduced ferredoxin + succinyl-CoA(5-) <-> CoA + 2 oxidized ferredoxin + 2-oxoglutarate | intracellular | 1.2.7.3 | YN1551_RS01285 or YN1551_RS01290 or YN1551_RS08620 or YN1551_RS09990 or YN1551_RS14925 | -
MNXR31728_i: Isocitrate:NAD+ oxidoreductase (decarboxylating) | NAD(+) + isocitrate(3-) <-> NADH(2-) + CO(2) + 2-oxoglutarate | intracellular | 1.1.1.286, 1.1.1.41 | YN1551_RS15225 | -
MNXR59171_i: R00621 | 2 H(+) + 2-oxoglutarate + Thiamine diphosphate <-> CO(2) + 3-Carboxy-1-hydroxypropyl-ThPP | intracellular | 1.2.4.2 | YN1551_RS01285 or YN1551_RS01290 or YN1551_RS08620 or YN1551_RS09990 or YN1551_RS14925 | -
MNXR59473_i: R03316 | [Dihydrolipoyllysine-residue succinyltransferase] S-succinyldihydrolipoyllysine + Thiamine diphosphate <-> 3-Carboxy-1-hydroxypropyl-ThPP + Enzyme N6-(lipoyl)lysine | intracellular | 1.2.4.2 | YN1551_RS01285 or YN1551_RS01290 or YN1551_RS08620 or YN1551_RS09990 or YN1551_RS14925 | -
MNXR59470_i: R03270 | H(+) + [Dihydrolipoyllysine-residue acetyltransferase] S-acetyldihydrolipoyllysine + Thiamine diphosphate <-> 2-Hydroxyethyl-ThPP + Enzyme N6-(lipoyl)lysine | intracellular | 1.2.4.1 | YN1551_RS00895 or YN1551_RS10000 or YN1551_RS10005 or YN1551_RS08620 or YN1551_RS09990 or YN1551_RS10015 or YN1551_RS14925 or porB or YN1551_RS00775 or YN1551_RS00780 or YN1551_RS00785 or YN1551_RS12855 or YN1551_RS12860 or YN1551_RS12865 or YN1551_RS12870 or YN1551_RS12990 or YN1551_RS12995 or YN1551_RS13000 | -
MNXR59103_i: pyruvate:thiamin diphosphate acetaldehydetransferase (decarboxylating) | H(+) + H(+) + pyruvate + Thiamine diphosphate <-> CO(2) + 2-Hydroxyethyl-ThPP | intracellular | 1.2.4.1, 2.2.1.6, 4.1.1.1 | YN1551_RS00895 or YN1551_RS10000 or YN1551_RS10005 or YN1551_RS03060 or YN1551_RS06220 or YN1551_RS12700 or YN1551_RS08620 or YN1551_RS09990 or YN1551_RS10015 or YN1551_RS14925 or porB or YN1551_RS00775 or YN1551_RS00780 or YN1551_RS00785 or YN1551_RS12855 or YN1551_RS12860 or YN1551_RS12865 or YN1551_RS12870 or YN1551_RS12990 or YN1551_RS12995 or YN1551_RS13000 or MetaCyc_GHVO_1710_MONOMER or MetaCyc_GHVO_185_MONOMER | -
MNXR55831_i: GTP:oxaloacetate carboxy-lyase (adding GTP;phosphoenolpyruvate-forming) | H(+) + oxaloacetate + GTP <-> CO(2) + GDP(2-) + phosphoenolpyruvate | intracellular | 4.1.1.32 | YN1551_RS12655 or ppcA or MetaCyc_GHVO_69_MONOMER or MetaCyc_GHVO_2732_MONOMER | -
MNXR57656_i: ITP:oxaloacetate carboxy-lyase (adding ITP; phosphoenolpyruvate-forming) | H(+) + CO(2) + phosphoenolpyruvate + IDP <-> ITP(3-) + oxaloacetate | intracellular | 4.1.1.32, 4.1.1.49 | YN1551_RS12655 or ppcA | -
MNXR59181_i: Succinate:CoA ligase (IDP-forming) | H(+) + phosphate + IDP + succinyl-CoA(5-) <-> CoA + succinate(2-) + ITP(3-) | intracellular | 6.2.1.4 | sucD or YN1551_RS13830 | -
MNXR4958_i: Succinate:CoA ligase (ADP-forming) | ADP + phosphate + succinyl-CoA(5-) <-> CoA + succinate(2-) + ATP | intracellular | 6.2.1.4, 6.2.1.5 | sucD or YN1551_RS13830 | -
MNXR55927_i: Succinate:CoA ligase (GDP-forming) | H(+) + CoA + succinate(2-) + GTP <-> GDP(2-) + phosphate + succinyl-CoA(5-) | intracellular | 6.2.1.4 | sucD or YN1551_RS13830 | -
MNXR15076_i: succinyl-CoA:enzyme N6-(dihydrolipoyl)lysine S-succinyltransferase | dihydrolipoylprotein + succinyl-CoA(5-) <-> CoA + [Dihydrolipoyllysine-residue succinyltransferase] S-succinyldihydrolipoyllysine | intracellular | 2.3.1.61 | YN1551_RS01285 or YN1551_RS01290 or YN1551_RS08620 or YN1551_RS09990 or YN1551_RS14925 | -
MNXR35686_i: Succinate:ubiquinone oxidoreductase | succinate(2-) + Ubiquinone <-> Ubiquinol + fumarate(2-) | intracellular | 1.3.5.1 | YN1551_RS13215 or YN1551_RS13220 or YN1551_RS13225 | -
MNXR2338_i: (S)-malate hydro-lyase (fumarate-forming) | H2O + fumarate(2-) <-> (S)-malate | intracellular | 4.2.1.2 | YN1551_RS08380 or MetaCyc_GHVO_1777_MONOMER | -
MNXR3464_i: (S)-malate:NAD+ oxidoreductase | H(+) + NADH(2-) + oxaloacetate <-> NAD(+) + (S)-malate | intracellular | 1.1.1.299, 1.1.1.37, 1.1.1.38 | YN1551_RS14835 or MetaCyc_GHVO_1293_MONOMER | -
MNXR60456_i: enzyme N6-(dihydrolipoyl)lysine:NAD+ oxidoreductase | H(+) + NADH(2-) + Enzyme N6-(lipoyl)lysine <-> dihydrolipoylprotein + NAD(+) | intracellular | 1.8.1.4 | YN1551_RS08620 or YN1551_RS09990 or YN1551_RS14925 or YN1551_RS01285 or YN1551_RS01290 or YN1551_RS00895 or YN1551_RS10000 or YN1551_RS10005 or YN1551_RS10015 or porB or YN1551_RS00775 or YN1551_RS00780 or YN1551_RS00785 or YN1551_RS12855 or YN1551_RS12860 or YN1551_RS12865 or YN1551_RS12870 or YN1551_RS12990 or YN1551_RS12995 or YN1551_RS13000 | -
MNXR15075_i: acetyl-CoA:enzyme N6-(dihydrolipoyl)lysine S-acetyltransferase | dihydrolipoylprotein + acetyl-CoA(4-) <-> CoA + [Dihydrolipoyllysine-residue acetyltransferase] S-acetyldihydrolipoyllysine | intracellular | 2.3.1.12 | YN1551_RS10015 or YN1551_RS00895 or YN1551_RS08620 or YN1551_RS09990 or YN1551_RS10000 or YN1551_RS10005 or YN1551_RS14925 or porB or YN1551_RS00775 or YN1551_RS00780 or YN1551_RS00785 or YN1551_RS12855 or YN1551_RS12860 or YN1551_RS12865 or YN1551_RS12870 or YN1551_RS12990 or YN1551_RS12995 or YN1551_RS13000 | -
MNXR1298_i: acetyl-CoA:oxaloacetate C-acetyltransferase (thioester-hydrolysing) | H2O + acetyl-CoA(4-) + oxaloacetate <-> H(+) + CoA + citrate | intracellular | 2.3.3.1, 2.3.3.3, 4.1.3.7 | gltA or YN1551_RS12395 or MetaCyc_GHVO_3188_MONOMER | -
MNXR443_i: citrate hydro-lyase (cis-aconitate-forming) | H2O + cis-aconitate(3-) <-> citrate | intracellular | 4.2.1.3, 4.2.1.4 | acnA or MetaCyc_GHVO_1799_MONOMER | -
MNXR389_i: acetyl-CoA:oxaloacetate C-acetyltransferase [(pro-S)-carboxymethyl-forming, ADP-phosphorylating] | CoA + citrate + ATP <-> acetyl-CoA(4-) + oxaloacetate + ADP + phosphate | intracellular | 2.3.3.8, 4.1.3.6 | gltA or YN1551_RS12395 or MetaCyc_GHVO_2982_MONOMER | -
MNXR56605_i: pyruvate:ferredoxin 2-oxidoreductase (CoA-acetylating) | H(+) + CO(2) + reduced ferredoxin + acetyl-CoA(4-) <-> CoA + oxidized ferredoxin + pyruvate | intracellular | 1.2.7.-, 1.2.7.1 | porB or YN1551_RS00775 or YN1551_RS00780 or YN1551_RS00785 or YN1551_RS12855 or YN1551_RS12860 or YN1551_RS12865 or YN1551_RS12870 or YN1551_RS12990 or YN1551_RS12995 or YN1551_RS13000 or YN1551_RS00895 or YN1551_RS08620 or YN1551_RS09990 or YN1551_RS10000 or YN1551_RS10005 or YN1551_RS10015 or YN1551_RS14925 or MetaCyc_GHVO_160_MONOMER or MetaCyc_GHVO_162_MONOMER or MetaCyc_GHVO_163_MONOMER or MetaCyc_GHVO_2772_MONOMER or MetaCyc_GHVO_2773_MONOMER or MetaCyc_GHVO_2803_MONOMER | -
MNXR4112_i: Pyruvate:carbon-dioxide ligase (ADP-forming) | pyruvate + ATP + bicarbonate <-> H(+) + oxaloacetate + ADP + phosphate | intracellular | 6.4.1.1 | MetaCyc_GHVO_2961_MONOMER | -
MNXR4383_i: ATP:oxaloacetate carboxy-lyase (transphosphorylating;phosphoenolpyruvate-forming) | CO(2) + ADP + phosphoenolpyruvate <-> ATP + oxaloacetate | intracellular | 4.1.1.49 | ppcA or YN1551_RS12655 or MetaCyc_GHVO_69_MONOMER | -
MNXR35657_i: Isocitrate:NADP+ oxidoreductase | H(+) + oxalatosuccinate(3-) + NADPH <-> NADP(+) + isocitrate(3-) | intracellular | 1.1.1.42 | YN1551_RS15225 | -
MNXR30609_i: isocitrate hydro-lyase (cis-aconitate-forming) | H2O + cis-aconitate(3-) <-> isocitrate(3-) | intracellular | 4.2.1.3 | acnA | -